2702.461 (emmamglass/bacterialvaginosis_interactions): Cyanoamino acid metabolism
Organism: Gardnerella vaginalis
3 reactions and 2 genes.
The model file names no subsystems; reactions are grouped by the subsystem or pathway that their identifiers have in BiGG, VMH, KEGG or MetaCyc, so a group may be only a fragment of its pathway.
The model names genes by KEGG entries, such as now:GBF35_11770. These are probably homologs, not this organism's own genes.

1. (R)-Prunasin beta-D-glucohydrolase, EC 3.2.1.118
   H2O + (R)-Prunasin <=> Mandelonitrile + ALPHA-D-GLUCOSE  (cytosol)
   Genes: now:GBF35_11770 or noa:BKM31_32915

2. amygdalin beta-glucosidase, EC 3.2.1.117
   (R)-Prunasin + ALPHA-D-GLUCOSE <=> (R)-Amygdalin + H2O  (cytosol)
   Genes: now:GBF35_11770 or noa:BKM31_32915

3. rxn40387_c
   UDP-glucose + (R)-Prunasin <=> UDP + (R)-Amygdalin  (cytosol)

Genes: now:GBF35_11770, noa:BKM31_32915